Glucosinolate biosynthesis in Gardnerella vaginalis
Subsystem of 2702.93 (emmamglass/bacterialvaginosis_interactions), a genome-scale metabolic model of Gardnerella vaginalis. It holds 6 reactions and 1 gene.
The model file names no subsystems; reactions are grouped by the subsystem or pathway that their identifiers have in BiGG, VMH, KEGG or MetaCyc, so a group may be only a fragment of its pathway.
Identifiers like bpsp:AH67_01235 are KEGG genes, often of other species, which seem to stand in for this genome's matching genes.

- 2-(2'-Methylthio)ethylmalate <-> 3-(2'-Methylthio)ethylmalate in the cytosol. 2-(2'-methylthio)ethylmalate hydroxymutase (EC 5.4.4.-), encoded by bpsp:AH67_01235.
- 2-(7'-Methylthio)heptylmalate <-> 3-(7'-Methylthio)heptylmalate in the cytosol. 2-(3'-methylthio)heptylmalate hydroxymutase (EC 5.4.4.-), encoded by bpsp:AH67_01235.
- 2-(4'-Methylthio)butylmalate <-> 3-(4'-Methylthio)butylmalate in the cytosol. 2-(3'-methylthio)butylmalate hydroxymutase (EC 5.4.4.-), encoded by bpsp:AH67_01235.
- 2-(5'-Methylthio)pentylmalate <-> 3-(5'-Methylthio)pentylmalate in the cytosol. 2-(3'-methylthio)pentylmalate hydroxymutase (EC 5.4.4.-), encoded by bpsp:AH67_01235.
- 2-(6'-Methylthio)hexylmalate <-> 3-(6'-Methylthio)hexylmalate in the cytosol. 2-(3'-methylthio)hexylmalate hydroxymutase (EC 5.4.4.-), encoded by bpsp:AH67_01235.
- 2-(3'-Methylthio)propylmalate <-> 3-(3'-Methylthio)propylmalate in the cytosol. 2-(3'-methylthio)propylmalate hydroxymutase (EC 5.4.4.-), encoded by bpsp:AH67_01235.